One subsystem of AGORA2 Enterococcus faecium UAA407, a genome-scale metabolic model of Enterococcus faecium UAA407, version 2.01: 9 reactions and 9 genes.

1. 1,4-beta-D-Glucan glucohydrolase, EC 3.2.1.21
   cellobiose + H2O => 2 D-glucose  (cytosol)
   Genes: UIS_RS07860 or UIS_RS17015 or UIS_RS09320 or UIS_RS05700

2. beta-glucosidase (methyl-alpha-D-glucoside), EC 3.2.1.21
   H2O + alpha-Methyl-D-glucoside <=> D-glucose + methanol  (cytosol)
   Genes: UIS_RS09320 or UIS_RS07860 or UIS_RS17015 or UIS_RS05700

3. beta-glucosidase, EC 3.2.1.21
   H2O + beta-Methylglucoside <=> D-glucose + methanol  (cytosol)
   Genes: UIS_RS07860 or UIS_RS17015 or UIS_RS09320 or UIS_RS05700

4. Maltose phosphorylase, EC 2.4.1.8
   Maltose + phosphate <=> beta D-Glucose 1-phosphate + D-glucose  (cytosol)
   Genes: (UIS_RS08215 or UIS_RS07225) and (UIS_RS08215 or UIS_RS07225)

5. alpha,alpha-Trehalose:orthophosphate beta-D-glucosyltransferase, EC 2.4.1.64
   phosphate + Trehalose <=> beta D-Glucose 1-phosphate + D-glucose  (cytosol)
   Genes: (UIS_RS07225 or UIS_RS08215) and (UIS_RS07225 or UIS_RS08215)

6. Alpha-Glucosidase, EC 3.2.1.20
   H2O + Maltose => 2 D-glucose  (cytosol)
   Genes: UIS_RS15365

7. maltose-6-phosphate hydrolase, EC 3.2.1.122
   H2O + Maltose 6-phosphate => D-Glucose 6-phosphate + D-glucose  (cytosol)

8. maltose O-acetyltransferase, EC 2.3.1.79
   Acetyl-CoA + Maltose <=> Acetyl-maltose + CoA  (cytosol)
   Genes: UIS_RS04620

9. trehalose-6-phosphate hydrolase, EC 3.2.1.93
   H2O + alpha,alpha-Trehalose 6-phosphate => D-Glucose 6-phosphate + D-glucose  (cytosol)
   Genes: UIS_RS08410

Genes: UIS_RS07860, UIS_RS17015, UIS_RS09320, UIS_RS05700, UIS_RS15365, UIS_RS04620, UIS_RS08215, UIS_RS07225, UIS_RS08410

Subsystem: Starch and sucrose metabolism